# De Novo Triacylglycerol Biosynthesis TG(24:0/18:1(11Z)/22:4(7Z,10Z,13Z,16Z)) (SMP0020274, PW021149)

Organism: Homo sapiens
Category: Metabolic

## Description
A triglyceride (TG, triacylglycerol, TAG, or triacylglyceride) is an ester derived from glycerol and three fatty acids. Triglycerides are the main constituents of body fat in humans and other animals, as well as vegetable fat. They are also present in the blood to enable the bidirectional transference of adipose fat and blood glucose from the liver, and are a major component of human skin oils. (Wikipedia) De novo biosynthesis of triglycerides is also known as the phosphatidic acid pathway, and it is mainly associated with the liver and adipose tissue. All membrane-localized enzymes are coloured dark green in the image. First, dihydroxyacetone phosphate (or glycerone phosphate) from glycolysis is used by the cytosolic enzyme glycerol-3-phosphate dehydrogenase [NAD(+)] to synthesize sn-glycerol 3-phosphate. Second, the mitochondrial outer membrane enzyme glycerol-3-phosphate acyltransferase esterifies an acyl-group to the sn-1 position of sn-glycerol 3-phosphate to form 1-acyl-sn-glycerol 3-phosphate (lysophosphatidic acid or LPA). The next three steps are localized to the endoplasmic reticulum membrane. The enzyme 1-acyl-sn-glycerol-3-phosphate acyltransferase converts LPA into phosphatidic acid (1,2-diacyl-sn-glycerol 3-phosphate) by esterifying an acyl-group to the sn-2 position of the glycerol backbone. Next, magnesium-dependent phosphatidate phosphatase catalyzes the conversion of phosphatidic acid into diacylglycerol. Last, the enzyme diacylglycerol O-acyltransferase synthesizes triacylglycerol from diacylglycerol and a fatty acyl-CoA.

## Steps
1. NADH + Dihydroxyacetone phosphate + Hydrogen Ion => NAD + Glycerol 3-phosphate; catalyst: Glycerol-3-phosphate dehydrogenase [NAD(+)], cytoplasmic (GPD1)
2. Tetracosanoyl-CoA + Glycerol 3-phosphate => Coenzyme A + LPA(24:0/0:0); catalyst: Glycerol-3-phosphate acyltransferase 1, mitochondrial (GPAM)
3. LPA(24:0/0:0) + cis-Vaccenoyl-CoA => Coenzyme A + PA(24:0/18:1(11Z)); catalyst: 1-acyl-sn-glycerol-3-phosphate acyltransferase alpha (AGPAT1)
4. PA(24:0/18:1(11Z)) + Water => DG(24:0/18:1(11Z)/0:0) + Phosphate; catalyst: Phosphatidate phosphatase LPIN1 (LPIN1)
5. DG(24:0/18:1(11Z)/0:0) + Adrenoyl-CoA => Coenzyme A + TG(24:0/18:1(11Z)/22:4(7Z,10Z,13Z,16Z)); catalyst: Diacylglycerol O-acyltransferase 1 (DGAT1)

## Linked pathways
Glycolysis via Dihydroxyacetone phosphate

## Proteins
Glycerol-3-phosphate acyltransferase 1, mitochondrial (GPAM, Q9HCL2); Glycerol-3-phosphate dehydrogenase [NAD(+)], cytoplasmic (GPD1, P21695); 1-acyl-sn-glycerol-3-phosphate acyltransferase alpha (AGPAT1, Q99943); Diacylglycerol O-acyltransferase 1 (DGAT1, O75907); Phosphatidate phosphatase LPIN1 (LPIN1, Q14693)

## Metabolites
Adrenoyl-CoA; Coenzyme A; DG(24:0/18:1(11Z)/0:0); Dihydroxyacetone phosphate; Glycerol 3-phosphate; Hydrogen Ion; LPA(24:0/0:0); NAD; NADH; PA(24:0/18:1(11Z)); Phosphate; TG(24:0/18:1(11Z)/22:4(7Z,10Z,13Z,16Z)); Tetracosanoyl-CoA; Water; cis-Vaccenoyl-CoA

## References
PMID 18238778, PMID 21873652, PMID 16214399, PMID 8944226, PMID 24549054, PMID 7772607, PMID 14702039, PMID 17974005